Organism: Homo sapiens

## Associated metabolites
TG(22:5(4Z,7Z,10Z,13Z,16Z)/14:0/22:6(4Z,7Z,10Z,13Z,16Z,19Z)); TG(22:5(4Z,7Z,10Z,13Z,16Z)/14:0/O-18:0); TG(22:5(4Z,7Z,10Z,13Z,16Z)/15:0/22:5(4Z,7Z,10Z,13Z,16Z)); TG(22:5(4Z,7Z,10Z,13Z,16Z)/15:0/18:3(9Z,12Z,15Z)); TG(22:5(4Z,7Z,10Z,13Z,16Z)/15:0/18:4(6Z,9Z,12Z,15Z)); TG(22:5(4Z,7Z,10Z,13Z,16Z)/15:0/20:4(8Z,11Z,14Z,17Z)); TG(22:5(4Z,7Z,10Z,13Z,16Z)/15:0/20:5(5Z,8Z,11Z,14Z,17Z)); TG(22:5(4Z,7Z,10Z,13Z,16Z)/15:0/22:5(7Z,10Z,13Z,16Z,19Z)); TG(22:5(4Z,7Z,10Z,13Z,16Z)/15:0/22:6(4Z,7Z,10Z,13Z,16Z,19Z)); TG(22:5(4Z,7Z,10Z,13Z,16Z)/15:0/O-18:0); TG(22:5(4Z,7Z,10Z,13Z,16Z)/16:0/22:5(4Z,7Z,10Z,13Z,16Z)); TG(22:5(4Z,7Z,10Z,13Z,16Z)/16:0/18:3(9Z,12Z,15Z)); TG(22:5(4Z,7Z,10Z,13Z,16Z)/16:0/18:4(6Z,9Z,12Z,15Z)); TG(22:5(4Z,7Z,10Z,13Z,16Z)/16:0/20:4(8Z,11Z,14Z,17Z)); TG(22:5(4Z,7Z,10Z,13Z,16Z)/16:0/20:5(5Z,8Z,11Z,14Z,17Z)); TG(22:5(4Z,7Z,10Z,13Z,16Z)/16:0/22:5(7Z,10Z,13Z,16Z,19Z)); TG(22:5(4Z,7Z,10Z,13Z,16Z)/16:0/22:6(4Z,7Z,10Z,13Z,16Z,19Z)); TG(22:5(4Z,7Z,10Z,13Z,16Z)/16:0/O-18:0); TG(22:5(4Z,7Z,10Z,13Z,16Z)/18:0/22:5(4Z,7Z,10Z,13Z,16Z)); TG(22:5(4Z,7Z,10Z,13Z,16Z)/18:0/18:3(9Z,12Z,15Z)); TG(22:5(4Z,7Z,10Z,13Z,16Z)/18:0/18:4(6Z,9Z,12Z,15Z)); TG(22:5(4Z,7Z,10Z,13Z,16Z)/18:0/20:4(8Z,11Z,14Z,17Z)); TG(22:5(4Z,7Z,10Z,13Z,16Z)/18:0/20:5(5Z,8Z,11Z,14Z,17Z)); TG(22:5(4Z,7Z,10Z,13Z,16Z)/18:0/22:5(7Z,10Z,13Z,16Z,19Z)); TG(22:5(4Z,7Z,10Z,13Z,16Z)/18:0/22:6(4Z,7Z,10Z,13Z,16Z,19Z)); TG(22:5(4Z,7Z,10Z,13Z,16Z)/18:0/O-18:0); TG(22:5(4Z,7Z,10Z,13Z,16Z)/20:0/22:5(4Z,7Z,10Z,13Z,16Z)); TG(22:5(4Z,7Z,10Z,13Z,16Z)/20:0/18:3(9Z,12Z,15Z)); TG(22:5(4Z,7Z,10Z,13Z,16Z)/20:0/18:4(6Z,9Z,12Z,15Z)); TG(22:5(4Z,7Z,10Z,13Z,16Z)/20:0/20:4(8Z,11Z,14Z,17Z)); TG(22:5(4Z,7Z,10Z,13Z,16Z)/20:0/20:5(5Z,8Z,11Z,14Z,17Z)); TG(22:5(4Z,7Z,10Z,13Z,16Z)/20:0/22:5(7Z,10Z,13Z,16Z,19Z)); TG(22:5(4Z,7Z,10Z,13Z,16Z)/20:0/22:6(4Z,7Z,10Z,13Z,16Z,19Z)); TG(22:5(4Z,7Z,10Z,13Z,16Z)/20:0/O-18:0); TG(22:5(4Z,7Z,10Z,13Z,16Z)/22:0/22:5(4Z,7Z,10Z,13Z,16Z)); TG(22:5(4Z,7Z,10Z,13Z,16Z)/22:0/18:3(9Z,12Z,15Z)); TG(22:5(4Z,7Z,10Z,13Z,16Z)/22:0/18:4(6Z,9Z,12Z,15Z)); TG(22:5(4Z,7Z,10Z,13Z,16Z)/22:0/20:4(8Z,11Z,14Z,17Z)); TG(22:5(4Z,7Z,10Z,13Z,16Z)/22:0/20:5(5Z,8Z,11Z,14Z,17Z)); TG(22:5(4Z,7Z,10Z,13Z,16Z)/22:0/22:5(7Z,10Z,13Z,16Z,19Z)); TG(22:5(4Z,7Z,10Z,13Z,16Z)/22:0/22:6(4Z,7Z,10Z,13Z,16Z,19Z)); TG(22:5(4Z,7Z,10Z,13Z,16Z)/22:0/O-18:0); TG(22:5(4Z,7Z,10Z,13Z,16Z)/24:0/22:5(4Z,7Z,10Z,13Z,16Z)); TG(22:5(4Z,7Z,10Z,13Z,16Z)/24:0/18:3(9Z,12Z,15Z)); TG(22:5(4Z,7Z,10Z,13Z,16Z)/24:0/18:4(6Z,9Z,12Z,15Z)); TG(22:5(4Z,7Z,10Z,13Z,16Z)/24:0/20:4(8Z,11Z,14Z,17Z)); TG(22:5(4Z,7Z,10Z,13Z,16Z)/24:0/20:5(5Z,8Z,11Z,14Z,17Z)); TG(22:5(4Z,7Z,10Z,13Z,16Z)/24:0/22:5(7Z,10Z,13Z,16Z,19Z)); TG(22:5(4Z,7Z,10Z,13Z,16Z)/24:0/22:6(4Z,7Z,10Z,13Z,16Z,19Z)); TG(22:5(4Z,7Z,10Z,13Z,16Z)/24:0/O-18:0); TG(22:5(4Z,7Z,10Z,13Z,16Z)/14:1(9Z)/22:5(4Z,7Z,10Z,13Z,16Z)); TG(22:5(4Z,7Z,10Z,13Z,16Z)/14:1(9Z)/18:3(9Z,12Z,15Z)); TG(22:5(4Z,7Z,10Z,13Z,16Z)/14:1(9Z)/18:4(6Z,9Z,12Z,15Z)); TG(22:5(4Z,7Z,10Z,13Z,16Z)/14:1(9Z)/20:4(8Z,11Z,14Z,17Z)); TG(22:5(4Z,7Z,10Z,13Z,16Z)/14:1(9Z)/20:5(5Z,8Z,11Z,14Z,17Z)); TG(22:5(4Z,7Z,10Z,13Z,16Z)/14:1(9Z)/22:5(7Z,10Z,13Z,16Z,19Z)); TG(22:5(4Z,7Z,10Z,13Z,16Z)/14:1(9Z)/22:6(4Z,7Z,10Z,13Z,16Z,19Z)); TG(22:5(4Z,7Z,10Z,13Z,16Z)/14:1(9Z)/O-18:0); TG(22:5(4Z,7Z,10Z,13Z,16Z)/16:1(9Z)/22:5(4Z,7Z,10Z,13Z,16Z)); TG(22:5(4Z,7Z,10Z,13Z,16Z)/16:1(9Z)/18:3(9Z,12Z,15Z)); TG(22:5(4Z,7Z,10Z,13Z,16Z)/16:1(9Z)/18:4(6Z,9Z,12Z,15Z)); TG(22:5(4Z,7Z,10Z,13Z,16Z)/16:1(9Z)/20:4(8Z,11Z,14Z,17Z)); TG(22:5(4Z,7Z,10Z,13Z,16Z)/16:1(9Z)/20:5(5Z,8Z,11Z,14Z,17Z)); TG(22:5(4Z,7Z,10Z,13Z,16Z)/16:1(9Z)/22:5(7Z,10Z,13Z,16Z,19Z)); TG(22:5(4Z,7Z,10Z,13Z,16Z)/16:1(9Z)/22:6(4Z,7Z,10Z,13Z,16Z,19Z)); TG(22:5(4Z,7Z,10Z,13Z,16Z)/16:1(9Z)/O-18:0); TG(22:5(4Z,7Z,10Z,13Z,16Z)/18:1(11Z)/22:5(4Z,7Z,10Z,13Z,16Z)); TG(22:5(4Z,7Z,10Z,13Z,16Z)/18:1(11Z)/18:3(9Z,12Z,15Z)); TG(22:5(4Z,7Z,10Z,13Z,16Z)/18:1(11Z)/18:4(6Z,9Z,12Z,15Z)); TG(22:5(4Z,7Z,10Z,13Z,16Z)/18:1(11Z)/20:4(8Z,11Z,14Z,17Z)); TG(22:5(4Z,7Z,10Z,13Z,16Z)/18:1(11Z)/20:5(5Z,8Z,11Z,14Z,17Z)); TG(22:5(4Z,7Z,10Z,13Z,16Z)/18:1(11Z)/22:5(7Z,10Z,13Z,16Z,19Z)); TG(22:5(4Z,7Z,10Z,13Z,16Z)/18:1(11Z)/22:6(4Z,7Z,10Z,13Z,16Z,19Z)); TG(22:5(4Z,7Z,10Z,13Z,16Z)/18:1(11Z)/O-18:0); TG(22:5(4Z,7Z,10Z,13Z,16Z)/18:1(9Z)/22:5(4Z,7Z,10Z,13Z,16Z)); TG(22:5(4Z,7Z,10Z,13Z,16Z)/18:1(9Z)/18:3(9Z,12Z,15Z)); TG(22:5(4Z,7Z,10Z,13Z,16Z)/18:1(9Z)/18:4(6Z,9Z,12Z,15Z)); TG(22:5(4Z,7Z,10Z,13Z,16Z)/18:1(9Z)/20:4(8Z,11Z,14Z,17Z)); TG(22:5(4Z,7Z,10Z,13Z,16Z)/18:1(9Z)/20:5(5Z,8Z,11Z,14Z,17Z)); TG(22:5(4Z,7Z,10Z,13Z,16Z)/18:1(9Z)/22:5(7Z,10Z,13Z,16Z,19Z)); TG(22:5(4Z,7Z,10Z,13Z,16Z)/18:1(9Z)/22:6(4Z,7Z,10Z,13Z,16Z,19Z)); TG(22:5(4Z,7Z,10Z,13Z,16Z)/18:1(9Z)/O-18:0); TG(22:5(4Z,7Z,10Z,13Z,16Z)/20:1(11Z)/22:5(4Z,7Z,10Z,13Z,16Z)); TG(22:5(4Z,7Z,10Z,13Z,16Z)/20:1(11Z)/18:3(9Z,12Z,15Z)); TG(22:5(4Z,7Z,10Z,13Z,16Z)/20:1(11Z)/18:4(6Z,9Z,12Z,15Z)); TG(22:5(4Z,7Z,10Z,13Z,16Z)/20:1(11Z)/20:4(8Z,11Z,14Z,17Z)); TG(22:5(4Z,7Z,10Z,13Z,16Z)/20:1(11Z)/20:5(5Z,8Z,11Z,14Z,17Z)); TG(22:5(4Z,7Z,10Z,13Z,16Z)/20:1(11Z)/22:5(7Z,10Z,13Z,16Z,19Z)); TG(22:5(4Z,7Z,10Z,13Z,16Z)/20:1(11Z)/22:6(4Z,7Z,10Z,13Z,16Z,19Z)); TG(22:5(4Z,7Z,10Z,13Z,16Z)/20:1(11Z)/O-18:0); TG(22:5(4Z,7Z,10Z,13Z,16Z)/20:3(5Z,8Z,11Z)/22:5(4Z,7Z,10Z,13Z,16Z)); TG(22:5(4Z,7Z,10Z,13Z,16Z)/20:3(5Z,8Z,11Z)/18:3(9Z,12Z,15Z)); TG(22:5(4Z,7Z,10Z,13Z,16Z)/20:3(5Z,8Z,11Z)/18:4(6Z,9Z,12Z,15Z)); TG(22:5(4Z,7Z,10Z,13Z,16Z)/20:3(5Z,8Z,11Z)/20:4(8Z,11Z,14Z,17Z)); TG(22:5(4Z,7Z,10Z,13Z,16Z)/20:3(5Z,8Z,11Z)/20:5(5Z,8Z,11Z,14Z,17Z)); TG(22:5(4Z,7Z,10Z,13Z,16Z)/20:3(5Z,8Z,11Z)/22:5(7Z,10Z,13Z,16Z,19Z)); TG(22:5(4Z,7Z,10Z,13Z,16Z)/20:3(5Z,8Z,11Z)/22:6(4Z,7Z,10Z,13Z,16Z,19Z)); TG(22:5(4Z,7Z,10Z,13Z,16Z)/20:3(5Z,8Z,11Z)/O-18:0); TG(22:5(4Z,7Z,10Z,13Z,16Z)/22:1(13Z)/22:5(4Z,7Z,10Z,13Z,16Z)); TG(22:5(4Z,7Z,10Z,13Z,16Z)/22:1(13Z)/18:3(9Z,12Z,15Z)); TG(22:5(4Z,7Z,10Z,13Z,16Z)/22:1(13Z)/18:4(6Z,9Z,12Z,15Z)); TG(22:5(4Z,7Z,10Z,13Z,16Z)/22:1(13Z)/20:4(8Z,11Z,14Z,17Z)); TG(22:5(4Z,7Z,10Z,13Z,16Z)/22:1(13Z)/20:5(5Z,8Z,11Z,14Z,17Z)); TG(22:5(4Z,7Z,10Z,13Z,16Z)/22:1(13Z)/22:5(7Z,10Z,13Z,16Z,19Z)); TG(22:5(4Z,7Z,10Z,13Z,16Z)/22:1(13Z)/22:6(4Z,7Z,10Z,13Z,16Z,19Z)); TG(22:5(4Z,7Z,10Z,13Z,16Z)/22:1(13Z)/O-18:0); TG(22:5(4Z,7Z,10Z,13Z,16Z)/24:1(15Z)/22:5(4Z,7Z,10Z,13Z,16Z)); TG(22:5(4Z,7Z,10Z,13Z,16Z)/24:1(15Z)/18:3(9Z,12Z,15Z)); TG(22:5(4Z,7Z,10Z,13Z,16Z)/24:1(15Z)/18:4(6Z,9Z,12Z,15Z)); TG(22:5(4Z,7Z,10Z,13Z,16Z)/24:1(15Z)/20:4(8Z,11Z,14Z,17Z)); TG(22:5(4Z,7Z,10Z,13Z,16Z)/24:1(15Z)/20:5(5Z,8Z,11Z,14Z,17Z)); TG(22:5(4Z,7Z,10Z,13Z,16Z)/24:1(15Z)/22:5(7Z,10Z,13Z,16Z,19Z)); TG(22:5(4Z,7Z,10Z,13Z,16Z)/24:1(15Z)/22:6(4Z,7Z,10Z,13Z,16Z,19Z)); TG(22:5(4Z,7Z,10Z,13Z,16Z)/24:1(15Z)/O-18:0); TG(22:5(4Z,7Z,10Z,13Z,16Z)/18:2(9Z,12Z)/22:5(4Z,7Z,10Z,13Z,16Z)); TG(22:5(4Z,7Z,10Z,13Z,16Z)/18:2(9Z,12Z)/18:3(9Z,12Z,15Z)); TG(22:5(4Z,7Z,10Z,13Z,16Z)/18:2(9Z,12Z)/18:4(6Z,9Z,12Z,15Z)); TG(22:5(4Z,7Z,10Z,13Z,16Z)/18:2(9Z,12Z)/20:4(8Z,11Z,14Z,17Z)); TG(22:5(4Z,7Z,10Z,13Z,16Z)/18:2(9Z,12Z)/20:5(5Z,8Z,11Z,14Z,17Z)); TG(22:5(4Z,7Z,10Z,13Z,16Z)/18:2(9Z,12Z)/22:5(7Z,10Z,13Z,16Z,19Z)); TG(22:5(4Z,7Z,10Z,13Z,16Z)/18:2(9Z,12Z)/22:6(4Z,7Z,10Z,13Z,16Z,19Z)); TG(22:5(4Z,7Z,10Z,13Z,16Z)/18:2(9Z,12Z)/O-18:0); TG(22:5(4Z,7Z,10Z,13Z,16Z)/18:3(6Z,9Z,12Z)/22:5(4Z,7Z,10Z,13Z,16Z)); TG(22:5(4Z,7Z,10Z,13Z,16Z)/18:3(6Z,9Z,12Z)/18:3(9Z,12Z,15Z)); TG(22:5(4Z,7Z,10Z,13Z,16Z)/18:3(6Z,9Z,12Z)/18:4(6Z,9Z,12Z,15Z)); TG(22:5(4Z,7Z,10Z,13Z,16Z)/18:3(6Z,9Z,12Z)/20:4(8Z,11Z,14Z,17Z)); TG(22:5(4Z,7Z,10Z,13Z,16Z)/18:3(6Z,9Z,12Z)/20:5(5Z,8Z,11Z,14Z,17Z)); TG(22:5(4Z,7Z,10Z,13Z,16Z)/18:3(6Z,9Z,12Z)/22:5(7Z,10Z,13Z,16Z,19Z)); TG(22:5(4Z,7Z,10Z,13Z,16Z)/18:3(6Z,9Z,12Z)/22:6(4Z,7Z,10Z,13Z,16Z,19Z)); TG(22:5(4Z,7Z,10Z,13Z,16Z)/18:3(6Z,9Z,12Z)/O-18:0); TG(22:5(4Z,7Z,10Z,13Z,16Z)/20:2n6/22:5(4Z,7Z,10Z,13Z,16Z)); TG(22:5(4Z,7Z,10Z,13Z,16Z)/20:2n6/18:3(9Z,12Z,15Z)); TG(22:5(4Z,7Z,10Z,13Z,16Z)/20:2n6/18:4(6Z,9Z,12Z,15Z)); TG(22:5(4Z,7Z,10Z,13Z,16Z)/20:2n6/20:4(8Z,11Z,14Z,17Z)); TG(22:5(4Z,7Z,10Z,13Z,16Z)/20:2n6/20:5(5Z,8Z,11Z,14Z,17Z)); TG(22:5(4Z,7Z,10Z,13Z,16Z)/20:2n6/22:5(7Z,10Z,13Z,16Z,19Z)); TG(22:5(4Z,7Z,10Z,13Z,16Z)/20:2n6/22:6(4Z,7Z,10Z,13Z,16Z,19Z)); TG(22:5(4Z,7Z,10Z,13Z,16Z)/20:2n6/O-18:0); TG(22:5(4Z,7Z,10Z,13Z,16Z)/20:3n6/22:5(4Z,7Z,10Z,13Z,16Z)); TG(22:5(4Z,7Z,10Z,13Z,16Z)/20:3n6/18:3(9Z,12Z,15Z)); TG(22:5(4Z,7Z,10Z,13Z,16Z)/20:3n6/18:4(6Z,9Z,12Z,15Z)); TG(22:5(4Z,7Z,10Z,13Z,16Z)/20:3n6/20:4(8Z,11Z,14Z,17Z)); TG(22:5(4Z,7Z,10Z,13Z,16Z)/20:3n6/20:5(5Z,8Z,11Z,14Z,17Z)); TG(22:5(4Z,7Z,10Z,13Z,16Z)/20:3n6/22:5(7Z,10Z,13Z,16Z,19Z)); TG(22:5(4Z,7Z,10Z,13Z,16Z)/20:3n6/22:6(4Z,7Z,10Z,13Z,16Z,19Z)); TG(22:5(4Z,7Z,10Z,13Z,16Z)/20:3n6/O-18:0); TG(22:5(4Z,7Z,10Z,13Z,16Z)/20:4(5Z,8Z,11Z,14Z)/22:5(4Z,7Z,10Z,13Z,16Z)); TG(22:5(4Z,7Z,10Z,13Z,16Z)/20:4(5Z,8Z,11Z,14Z)/18:3(9Z,12Z,15Z)); TG(22:5(4Z,7Z,10Z,13Z,16Z)/20:4(5Z,8Z,11Z,14Z)/18:4(6Z,9Z,12Z,15Z)); TG(22:5(4Z,7Z,10Z,13Z,16Z)/20:4(5Z,8Z,11Z,14Z)/20:4(8Z,11Z,14Z,17Z)); TG(22:5(4Z,7Z,10Z,13Z,16Z)/20:4(5Z,8Z,11Z,14Z)/20:5(5Z,8Z,11Z,14Z,17Z)); TG(22:5(4Z,7Z,10Z,13Z,16Z)/20:4(5Z,8Z,11Z,14Z)/22:5(7Z,10Z,13Z,16Z,19Z)); TG(22:5(4Z,7Z,10Z,13Z,16Z)/20:4(5Z,8Z,11Z,14Z)/22:6(4Z,7Z,10Z,13Z,16Z,19Z)); TG(22:5(4Z,7Z,10Z,13Z,16Z)/20:4(5Z,8Z,11Z,14Z)/O-18:0); TG(22:5(4Z,7Z,10Z,13Z,16Z)/22:2(13Z,16Z)/22:5(4Z,7Z,10Z,13Z,16Z)); TG(22:5(4Z,7Z,10Z,13Z,16Z)/22:2(13Z,16Z)/18:3(9Z,12Z,15Z)); TG(22:5(4Z,7Z,10Z,13Z,16Z)/22:2(13Z,16Z)/18:4(6Z,9Z,12Z,15Z)); TG(22:5(4Z,7Z,10Z,13Z,16Z)/22:2(13Z,16Z)/20:4(8Z,11Z,14Z,17Z)); TG(22:5(4Z,7Z,10Z,13Z,16Z)/22:2(13Z,16Z)/20:5(5Z,8Z,11Z,14Z,17Z)); TG(22:5(4Z,7Z,10Z,13Z,16Z)/22:2(13Z,16Z)/22:5(7Z,10Z,13Z,16Z,19Z)); TG(22:5(4Z,7Z,10Z,13Z,16Z)/22:2(13Z,16Z)/22:6(4Z,7Z,10Z,13Z,16Z,19Z)); TG(22:5(4Z,7Z,10Z,13Z,16Z)/22:2(13Z,16Z)/O-18:0); TG(22:5(4Z,7Z,10Z,13Z,16Z)/22:4(7Z,10Z,13Z,16Z)/22:5(4Z,7Z,10Z,13Z,16Z)); TG(22:5(4Z,7Z,10Z,13Z,16Z)/22:4(7Z,10Z,13Z,16Z)/18:3(9Z,12Z,15Z)); TG(22:5(4Z,7Z,10Z,13Z,16Z)/22:4(7Z,10Z,13Z,16Z)/18:4(6Z,9Z,12Z,15Z)); TG(22:5(4Z,7Z,10Z,13Z,16Z)/22:4(7Z,10Z,13Z,16Z)/20:4(8Z,11Z,14Z,17Z)); TG(22:5(4Z,7Z,10Z,13Z,16Z)/22:4(7Z,10Z,13Z,16Z)/20:5(5Z,8Z,11Z,14Z,17Z)); TG(22:5(4Z,7Z,10Z,13Z,16Z)/22:4(7Z,10Z,13Z,16Z)/22:5(7Z,10Z,13Z,16Z,19Z)); TG(22:5(4Z,7Z,10Z,13Z,16Z)/22:4(7Z,10Z,13Z,16Z)/22:6(4Z,7Z,10Z,13Z,16Z,19Z)); TG(22:5(4Z,7Z,10Z,13Z,16Z)/22:4(7Z,10Z,13Z,16Z)/O-18:0); TG(22:5(4Z,7Z,10Z,13Z,16Z)/22:5(4Z,7Z,10Z,13Z,16Z)/22:5(4Z,7Z,10Z,13Z,16Z)); TG(22:5(4Z,7Z,10Z,13Z,16Z)/22:5(4Z,7Z,10Z,13Z,16Z)/18:3(9Z,12Z,15Z)); TG(22:5(4Z,7Z,10Z,13Z,16Z)/22:5(4Z,7Z,10Z,13Z,16Z)/18:4(6Z,9Z,12Z,15Z)); TG(22:5(4Z,7Z,10Z,13Z,16Z)/22:5(4Z,7Z,10Z,13Z,16Z)/20:4(8Z,11Z,14Z,17Z)); TG(22:5(4Z,7Z,10Z,13Z,16Z)/22:5(4Z,7Z,10Z,13Z,16Z)/20:5(5Z,8Z,11Z,14Z,17Z)); TG(22:5(4Z,7Z,10Z,13Z,16Z)/22:5(4Z,7Z,10Z,13Z,16Z)/22:5(7Z,10Z,13Z,16Z,19Z)); TG(22:5(4Z,7Z,10Z,13Z,16Z)/22:5(4Z,7Z,10Z,13Z,16Z)/22:6(4Z,7Z,10Z,13Z,16Z,19Z)); TG(22:5(4Z,7Z,10Z,13Z,16Z)/22:5(4Z,7Z,10Z,13Z,16Z)/O-18:0); TG(22:5(4Z,7Z,10Z,13Z,16Z)/18:3(9Z,12Z,15Z)/22:5(4Z,7Z,10Z,13Z,16Z)); TG(22:5(4Z,7Z,10Z,13Z,16Z)/18:3(9Z,12Z,15Z)/18:3(9Z,12Z,15Z)); TG(22:5(4Z,7Z,10Z,13Z,16Z)/18:3(9Z,12Z,15Z)/18:4(6Z,9Z,12Z,15Z)); TG(22:5(4Z,7Z,10Z,13Z,16Z)/18:3(9Z,12Z,15Z)/20:4(8Z,11Z,14Z,17Z)); TG(22:5(4Z,7Z,10Z,13Z,16Z)/18:3(9Z,12Z,15Z)/20:5(5Z,8Z,11Z,14Z,17Z)); TG(22:5(4Z,7Z,10Z,13Z,16Z)/18:3(9Z,12Z,15Z)/22:5(7Z,10Z,13Z,16Z,19Z)); TG(22:5(4Z,7Z,10Z,13Z,16Z)/18:3(9Z,12Z,15Z)/22:6(4Z,7Z,10Z,13Z,16Z,19Z)); TG(22:5(4Z,7Z,10Z,13Z,16Z)/18:3(9Z,12Z,15Z)/O-18:0); TG(22:5(4Z,7Z,10Z,13Z,16Z)/18:4(6Z,9Z,12Z,15Z)/22:5(4Z,7Z,10Z,13Z,16Z)); TG(22:5(4Z,7Z,10Z,13Z,16Z)/18:4(6Z,9Z,12Z,15Z)/18:3(9Z,12Z,15Z)); TG(22:5(4Z,7Z,10Z,13Z,16Z)/18:4(6Z,9Z,12Z,15Z)/18:4(6Z,9Z,12Z,15Z)); TG(22:5(4Z,7Z,10Z,13Z,16Z)/18:4(6Z,9Z,12Z,15Z)/20:4(8Z,11Z,14Z,17Z)); TG(22:5(4Z,7Z,10Z,13Z,16Z)/18:4(6Z,9Z,12Z,15Z)/20:5(5Z,8Z,11Z,14Z,17Z)); TG(22:5(4Z,7Z,10Z,13Z,16Z)/18:4(6Z,9Z,12Z,15Z)/22:5(7Z,10Z,13Z,16Z,19Z)); TG(22:5(4Z,7Z,10Z,13Z,16Z)/18:4(6Z,9Z,12Z,15Z)/22:6(4Z,7Z,10Z,13Z,16Z,19Z)); TG(22:5(4Z,7Z,10Z,13Z,16Z)/18:4(6Z,9Z,12Z,15Z)/O-18:0); TG(22:5(4Z,7Z,10Z,13Z,16Z)/20:4(8Z,11Z,14Z,17Z)/22:5(4Z,7Z,10Z,13Z,16Z)); TG(22:5(4Z,7Z,10Z,13Z,16Z)/20:4(8Z,11Z,14Z,17Z)/18:3(9Z,12Z,15Z)); TG(22:5(4Z,7Z,10Z,13Z,16Z)/20:4(8Z,11Z,14Z,17Z)/18:4(6Z,9Z,12Z,15Z)); TG(22:5(4Z,7Z,10Z,13Z,16Z)/20:4(8Z,11Z,14Z,17Z)/20:4(8Z,11Z,14Z,17Z)); TG(22:5(4Z,7Z,10Z,13Z,16Z)/20:4(8Z,11Z,14Z,17Z)/20:5(5Z,8Z,11Z,14Z,17Z)); TG(22:5(4Z,7Z,10Z,13Z,16Z)/20:4(8Z,11Z,14Z,17Z)/22:5(7Z,10Z,13Z,16Z,19Z)); TG(22:5(4Z,7Z,10Z,13Z,16Z)/20:4(8Z,11Z,14Z,17Z)/22:6(4Z,7Z,10Z,13Z,16Z,19Z)); TG(22:5(4Z,7Z,10Z,13Z,16Z)/20:4(8Z,11Z,14Z,17Z)/O-18:0); TG(22:5(4Z,7Z,10Z,13Z,16Z)/20:5(5Z,8Z,11Z,14Z,17Z)/22:5(4Z,7Z,10Z,13Z,16Z)); TG(22:5(4Z,7Z,10Z,13Z,16Z)/20:5(5Z,8Z,11Z,14Z,17Z)/18:3(9Z,12Z,15Z)); TG(22:5(4Z,7Z,10Z,13Z,16Z)/20:5(5Z,8Z,11Z,14Z,17Z)/18:4(6Z,9Z,12Z,15Z)); TG(22:5(4Z,7Z,10Z,13Z,16Z)/20:5(5Z,8Z,11Z,14Z,17Z)/20:4(8Z,11Z,14Z,17Z)); TG(22:5(4Z,7Z,10Z,13Z,16Z)/20:5(5Z,8Z,11Z,14Z,17Z)/20:5(5Z,8Z,11Z,14Z,17Z)); TG(22:5(4Z,7Z,10Z,13Z,16Z)/20:5(5Z,8Z,11Z,14Z,17Z)/22:5(7Z,10Z,13Z,16Z,19Z)); TG(22:5(4Z,7Z,10Z,13Z,16Z)/20:5(5Z,8Z,11Z,14Z,17Z)/22:6(4Z,7Z,10Z,13Z,16Z,19Z)); TG(22:5(4Z,7Z,10Z,13Z,16Z)/20:5(5Z,8Z,11Z,14Z,17Z)/O-18:0); TG(22:5(4Z,7Z,10Z,13Z,16Z)/22:5(7Z,10Z,13Z,16Z,19Z)/22:5(4Z,7Z,10Z,13Z,16Z)); TG(22:5(4Z,7Z,10Z,13Z,16Z)/22:5(7Z,10Z,13Z,16Z,19Z)/18:3(9Z,12Z,15Z)); TG(22:5(4Z,7Z,10Z,13Z,16Z)/22:5(7Z,10Z,13Z,16Z,19Z)/18:4(6Z,9Z,12Z,15Z)); TG(22:5(4Z,7Z,10Z,13Z,16Z)/22:5(7Z,10Z,13Z,16Z,19Z)/20:4(8Z,11Z,14Z,17Z)); TG(22:5(4Z,7Z,10Z,13Z,16Z)/22:5(7Z,10Z,13Z,16Z,19Z)/20:5(5Z,8Z,11Z,14Z,17Z)); TG(22:5(4Z,7Z,10Z,13Z,16Z)/22:5(7Z,10Z,13Z,16Z,19Z)/22:5(7Z,10Z,13Z,16Z,19Z)); TG(22:5(4Z,7Z,10Z,13Z,16Z)/22:5(7Z,10Z,13Z,16Z,19Z)/22:6(4Z,7Z,10Z,13Z,16Z,19Z)); TG(22:5(4Z,7Z,10Z,13Z,16Z)/22:5(7Z,10Z,13Z,16Z,19Z)/O-18:0); TG(22:5(4Z,7Z,10Z,13Z,16Z)/22:6(4Z,7Z,10Z,13Z,16Z,19Z)/22:5(4Z,7Z,10Z,13Z,16Z)); TG(22:5(4Z,7Z,10Z,13Z,16Z)/22:6(4Z,7Z,10Z,13Z,16Z,19Z)/18:3(9Z,12Z,15Z)); TG(22:5(4Z,7Z,10Z,13Z,16Z)/22:6(4Z,7Z,10Z,13Z,16Z,19Z)/18:4(6Z,9Z,12Z,15Z)); TG(22:5(4Z,7Z,10Z,13Z,16Z)/22:6(4Z,7Z,10Z,13Z,16Z,19Z)/20:4(8Z,11Z,14Z,17Z)); TG(22:5(4Z,7Z,10Z,13Z,16Z)/22:6(4Z,7Z,10Z,13Z,16Z,19Z)/20:5(5Z,8Z,11Z,14Z,17Z)); TG(22:5(4Z,7Z,10Z,13Z,16Z)/22:6(4Z,7Z,10Z,13Z,16Z,19Z)/22:5(7Z,10Z,13Z,16Z,19Z)); TG(22:5(4Z,7Z,10Z,13Z,16Z)/22:6(4Z,7Z,10Z,13Z,16Z,19Z)/22:6(4Z,7Z,10Z,13Z,16Z,19Z)); TG(22:5(4Z,7Z,10Z,13Z,16Z)/22:6(4Z,7Z,10Z,13Z,16Z,19Z)/O-18:0); TG(22:5(4Z,7Z,10Z,13Z,16Z)/O-18:0/22:5(4Z,7Z,10Z,13Z,16Z)); TG(22:5(4Z,7Z,10Z,13Z,16Z)/O-18:0/18:3(9Z,12Z,15Z)); TG(22:5(4Z,7Z,10Z,13Z,16Z)/O-18:0/18:4(6Z,9Z,12Z,15Z)); TG(22:5(4Z,7Z,10Z,13Z,16Z)/O-18:0/20:4(8Z,11Z,14Z,17Z)); TG(22:5(4Z,7Z,10Z,13Z,16Z)/O-18:0/20:5(5Z,8Z,11Z,14Z,17Z)); TG(22:5(4Z,7Z,10Z,13Z,16Z)/O-18:0/22:5(7Z,10Z,13Z,16Z,19Z)); TG(22:5(4Z,7Z,10Z,13Z,16Z)/O-18:0/22:6(4Z,7Z,10Z,13Z,16Z,19Z)); TG(18:3(9Z,12Z,15Z)/14:0/18:4(6Z,9Z,12Z,15Z)); TG(18:3(9Z,12Z,15Z)/14:0/20:4(8Z,11Z,14Z,17Z)); TG(18:3(9Z,12Z,15Z)/14:0/20:5(5Z,8Z,11Z,14Z,17Z)); TG(18:3(9Z,12Z,15Z)/14:0/22:5(7Z,10Z,13Z,16Z,19Z)); TG(18:3(9Z,12Z,15Z)/14:0/O-18:0); TG(18:3(9Z,12Z,15Z)/15:0/18:3(9Z,12Z,15Z)); TG(18:3(9Z,12Z,15Z)/15:0/18:4(6Z,9Z,12Z,15Z)); TG(18:3(9Z,12Z,15Z)/15:0/20:4(8Z,11Z,14Z,17Z)); TG(18:3(9Z,12Z,15Z)/15:0/20:5(5Z,8Z,11Z,14Z,17Z)); TG(18:3(9Z,12Z,15Z)/15:0/22:5(7Z,10Z,13Z,16Z,19Z)); TG(18:3(9Z,12Z,15Z)/15:0/22:6(4Z,7Z,10Z,13Z,16Z,19Z)); TG(18:3(9Z,12Z,15Z)/15:0/O-18:0); TG(18:3(9Z,12Z,15Z)/16:0/18:4(6Z,9Z,12Z,15Z)); TG(18:3(9Z,12Z,15Z)/16:0/20:4(8Z,11Z,14Z,17Z)); TG(18:3(9Z,12Z,15Z)/16:0/20:5(5Z,8Z,11Z,14Z,17Z)); TG(18:3(9Z,12Z,15Z)/16:0/22:5(7Z,10Z,13Z,16Z,19Z)); TG(18:3(9Z,12Z,15Z)/16:0/O-18:0); TG(18:3(9Z,12Z,15Z)/18:0/18:4(6Z,9Z,12Z,15Z)); TG(18:3(9Z,12Z,15Z)/18:0/20:4(8Z,11Z,14Z,17Z)); TG(18:3(9Z,12Z,15Z)/18:0/20:5(5Z,8Z,11Z,14Z,17Z)); TG(18:3(9Z,12Z,15Z)/18:0/22:5(7Z,10Z,13Z,16Z,19Z)); TG(18:3(9Z,12Z,15Z)/18:0/22:6(4Z,7Z,10Z,13Z,16Z,19Z)); TG(18:3(9Z,12Z,15Z)/18:0/O-18:0); TG(18:3(9Z,12Z,15Z)/20:0/18:3(9Z,12Z,15Z)); TG(18:3(9Z,12Z,15Z)/20:0/18:4(6Z,9Z,12Z,15Z)); TG(18:3(9Z,12Z,15Z)/20:0/20:4(8Z,11Z,14Z,17Z)); TG(18:3(9Z,12Z,15Z)/20:0/20:5(5Z,8Z,11Z,14Z,17Z)); TG(18:3(9Z,12Z,15Z)/20:0/22:5(7Z,10Z,13Z,16Z,19Z)); TG(18:3(9Z,12Z,15Z)/20:0/22:6(4Z,7Z,10Z,13Z,16Z,19Z)); TG(18:3(9Z,12Z,15Z)/20:0/O-18:0); TG(18:3(9Z,12Z,15Z)/22:0/18:3(9Z,12Z,15Z)); TG(18:3(9Z,12Z,15Z)/22:0/18:4(6Z,9Z,12Z,15Z)); TG(18:3(9Z,12Z,15Z)/22:0/20:4(8Z,11Z,14Z,17Z)); TG(18:3(9Z,12Z,15Z)/22:0/20:5(5Z,8Z,11Z,14Z,17Z)); TG(18:3(9Z,12Z,15Z)/22:0/22:5(7Z,10Z,13Z,16Z,19Z)); TG(18:3(9Z,12Z,15Z)/22:0/22:6(4Z,7Z,10Z,13Z,16Z,19Z)); TG(18:3(9Z,12Z,15Z)/22:0/O-18:0); TG(18:3(9Z,12Z,15Z)/24:0/18:3(9Z,12Z,15Z)); TG(18:3(9Z,12Z,15Z)/24:0/18:4(6Z,9Z,12Z,15Z)); TG(18:3(9Z,12Z,15Z)/24:0/20:4(8Z,11Z,14Z,17Z)); TG(18:3(9Z,12Z,15Z)/24:0/20:5(5Z,8Z,11Z,14Z,17Z)); TG(18:3(9Z,12Z,15Z)/24:0/22:5(7Z,10Z,13Z,16Z,19Z)); TG(18:3(9Z,12Z,15Z)/24:0/22:6(4Z,7Z,10Z,13Z,16Z,19Z)); TG(18:3(9Z,12Z,15Z)/24:0/O-18:0); TG(18:3(9Z,12Z,15Z)/14:1(9Z)/18:3(9Z,12Z,15Z)); TG(18:3(9Z,12Z,15Z)/14:1(9Z)/18:4(6Z,9Z,12Z,15Z)); TG(18:3(9Z,12Z,15Z)/14:1(9Z)/20:4(8Z,11Z,14Z,17Z)); TG(18:3(9Z,12Z,15Z)/14:1(9Z)/20:5(5Z,8Z,11Z,14Z,17Z)); TG(18:3(9Z,12Z,15Z)/14:1(9Z)/22:5(7Z,10Z,13Z,16Z,19Z)); TG(18:3(9Z,12Z,15Z)/14:1(9Z)/22:6(4Z,7Z,10Z,13Z,16Z,19Z)); TG(18:3(9Z,12Z,15Z)/14:1(9Z)/O-18:0); TG(18:3(9Z,12Z,15Z)/16:1(9Z)/18:3(9Z,12Z,15Z)); TG(18:3(9Z,12Z,15Z)/16:1(9Z)/18:4(6Z,9Z,12Z,15Z)); TG(18:3(9Z,12Z,15Z)/16:1(9Z)/20:4(8Z,11Z,14Z,17Z)); TG(18:3(9Z,12Z,15Z)/16:1(9Z)/20:5(5Z,8Z,11Z,14Z,17Z)); TG(18:3(9Z,12Z,15Z)/16:1(9Z)/22:5(7Z,10Z,13Z,16Z,19Z)); TG(18:3(9Z,12Z,15Z)/16:1(9Z)/22:6(4Z,7Z,10Z,13Z,16Z,19Z)); TG(18:3(9Z,12Z,15Z)/16:1(9Z)/O-18:0); TG(18:3(9Z,12Z,15Z)/18:1(11Z)/18:4(6Z,9Z,12Z,15Z)); TG(18:3(9Z,12Z,15Z)/18:1(11Z)/20:4(8Z,11Z,14Z,17Z)); TG(18:3(9Z,12Z,15Z)/18:1(11Z)/20:5(5Z,8Z,11Z,14Z,17Z)); TG(18:3(9Z,12Z,15Z)/18:1(11Z)/22:5(7Z,10Z,13Z,16Z,19Z)); TG(18:3(9Z,12Z,15Z)/18:1(11Z)/22:6(4Z,7Z,10Z,13Z,16Z,19Z)); TG(18:3(9Z,12Z,15Z)/18:1(11Z)/O-18:0); TG(18:3(9Z,12Z,15Z)/18:1(9Z)/18:4(6Z,9Z,12Z,15Z)); TG(18:3(9Z,12Z,15Z)/18:1(9Z)/20:4(8Z,11Z,14Z,17Z)); TG(18:3(9Z,12Z,15Z)/18:1(9Z)/O-18:0); TG(18:3(9Z,12Z,15Z)/20:1(11Z)/18:3(9Z,12Z,15Z)); TG(18:3(9Z,12Z,15Z)/20:1(11Z)/18:4(6Z,9Z,12Z,15Z)); TG(18:3(9Z,12Z,15Z)/20:1(11Z)/20:4(8Z,11Z,14Z,17Z)); TG(18:3(9Z,12Z,15Z)/20:1(11Z)/20:5(5Z,8Z,11Z,14Z,17Z)); TG(18:3(9Z,12Z,15Z)/20:1(11Z)/22:5(7Z,10Z,13Z,16Z,19Z)); TG(18:3(9Z,12Z,15Z)/20:1(11Z)/22:6(4Z,7Z,10Z,13Z,16Z,19Z)); TG(18:3(9Z,12Z,15Z)/20:1(11Z)/O-18:0); TG(18:3(9Z,12Z,15Z)/20:3(5Z,8Z,11Z)/18:3(9Z,12Z,15Z)); TG(18:3(9Z,12Z,15Z)/20:3(5Z,8Z,11Z)/18:4(6Z,9Z,12Z,15Z)); TG(18:3(9Z,12Z,15Z)/20:3(5Z,8Z,11Z)/20:4(8Z,11Z,14Z,17Z)); TG(18:3(9Z,12Z,15Z)/20:3(5Z,8Z,11Z)/20:5(5Z,8Z,11Z,14Z,17Z)); TG(18:3(9Z,12Z,15Z)/20:3(5Z,8Z,11Z)/22:5(7Z,10Z,13Z,16Z,19Z)); TG(18:3(9Z,12Z,15Z)/20:3(5Z,8Z,11Z)/22:6(4Z,7Z,10Z,13Z,16Z,19Z)); TG(18:3(9Z,12Z,15Z)/20:3(5Z,8Z,11Z)/O-18:0); TG(18:3(9Z,12Z,15Z)/22:1(13Z)/18:3(9Z,12Z,15Z)); TG(18:3(9Z,12Z,15Z)/22:1(13Z)/18:4(6Z,9Z,12Z,15Z)); TG(18:3(9Z,12Z,15Z)/22:1(13Z)/20:4(8Z,11Z,14Z,17Z)); TG(18:3(9Z,12Z,15Z)/22:1(13Z)/20:5(5Z,8Z,11Z,14Z,17Z)); TG(18:3(9Z,12Z,15Z)/22:1(13Z)/22:5(7Z,10Z,13Z,16Z,19Z)); TG(18:3(9Z,12Z,15Z)/22:1(13Z)/22:6(4Z,7Z,10Z,13Z,16Z,19Z)); TG(18:3(9Z,12Z,15Z)/22:1(13Z)/O-18:0); TG(18:3(9Z,12Z,15Z)/24:1(15Z)/18:3(9Z,12Z,15Z)); TG(18:3(9Z,12Z,15Z)/24:1(15Z)/18:4(6Z,9Z,12Z,15Z)); TG(18:3(9Z,12Z,15Z)/24:1(15Z)/20:4(8Z,11Z,14Z,17Z)); TG(18:3(9Z,12Z,15Z)/24:1(15Z)/20:5(5Z,8Z,11Z,14Z,17Z)); TG(18:3(9Z,12Z,15Z)/24:1(15Z)/22:5(7Z,10Z,13Z,16Z,19Z)); TG(18:3(9Z,12Z,15Z)/24:1(15Z)/22:6(4Z,7Z,10Z,13Z,16Z,19Z)); TG(18:3(9Z,12Z,15Z)/24:1(15Z)/O-18:0); TG(18:3(9Z,12Z,15Z)/18:2(9Z,12Z)/18:4(6Z,9Z,12Z,15Z)); TG(18:3(9Z,12Z,15Z)/18:2(9Z,12Z)/20:4(8Z,11Z,14Z,17Z)); TG(18:3(9Z,12Z,15Z)/18:2(9Z,12Z)/O-18:0); TG(18:3(9Z,12Z,15Z)/18:3(6Z,9Z,12Z)/18:3(9Z,12Z,15Z)); TG(18:3(9Z,12Z,15Z)/18:3(6Z,9Z,12Z)/18:4(6Z,9Z,12Z,15Z)); TG(18:3(9Z,12Z,15Z)/18:3(6Z,9Z,12Z)/20:4(8Z,11Z,14Z,17Z)); TG(18:3(9Z,12Z,15Z)/18:3(6Z,9Z,12Z)/20:5(5Z,8Z,11Z,14Z,17Z)); TG(18:3(9Z,12Z,15Z)/18:3(6Z,9Z,12Z)/22:5(7Z,10Z,13Z,16Z,19Z)); TG(18:3(9Z,12Z,15Z)/18:3(6Z,9Z,12Z)/22:6(4Z,7Z,10Z,13Z,16Z,19Z)); TG(18:3(9Z,12Z,15Z)/18:3(6Z,9Z,12Z)/O-18:0); TG(18:3(9Z,12Z,15Z)/20:2n6/18:3(9Z,12Z,15Z)); TG(18:3(9Z,12Z,15Z)/20:2n6/18:4(6Z,9Z,12Z,15Z)); TG(18:3(9Z,12Z,15Z)/20:2n6/20:4(8Z,11Z,14Z,17Z)); TG(18:3(9Z,12Z,15Z)/20:2n6/20:5(5Z,8Z,11Z,14Z,17Z)); TG(18:3(9Z,12Z,15Z)/20:2n6/22:5(7Z,10Z,13Z,16Z,19Z)); TG(18:3(9Z,12Z,15Z)/20:2n6/22:6(4Z,7Z,10Z,13Z,16Z,19Z)); TG(18:3(9Z,12Z,15Z)/20:2n6/O-18:0); TG(18:3(9Z,12Z,15Z)/20:3n6/18:3(9Z,12Z,15Z)); TG(18:3(9Z,12Z,15Z)/20:3n6/18:4(6Z,9Z,12Z,15Z)); TG(18:3(9Z,12Z,15Z)/20:3n6/20:4(8Z,11Z,14Z,17Z)); TG(18:3(9Z,12Z,15Z)/20:3n6/20:5(5Z,8Z,11Z,14Z,17Z)); TG(18:3(9Z,12Z,15Z)/20:3n6/22:5(7Z,10Z,13Z,16Z,19Z)); TG(18:3(9Z,12Z,15Z)/20:3n6/22:6(4Z,7Z,10Z,13Z,16Z,19Z)); TG(18:3(9Z,12Z,15Z)/20:3n6/O-18:0); TG(18:3(9Z,12Z,15Z)/20:4(5Z,8Z,11Z,14Z)/18:4(6Z,9Z,12Z,15Z)); TG(18:3(9Z,12Z,15Z)/20:4(5Z,8Z,11Z,14Z)/20:4(8Z,11Z,14Z,17Z)); TG(18:3(9Z,12Z,15Z)/20:4(5Z,8Z,11Z,14Z)/O-18:0); TG(18:3(9Z,12Z,15Z)/22:2(13Z,16Z)/18:3(9Z,12Z,15Z)); TG(18:3(9Z,12Z,15Z)/22:2(13Z,16Z)/18:4(6Z,9Z,12Z,15Z)); TG(18:3(9Z,12Z,15Z)/22:2(13Z,16Z)/20:4(8Z,11Z,14Z,17Z)); TG(18:3(9Z,12Z,15Z)/22:2(13Z,16Z)/20:5(5Z,8Z,11Z,14Z,17Z)); TG(18:3(9Z,12Z,15Z)/22:2(13Z,16Z)/22:5(7Z,10Z,13Z,16Z,19Z)); TG(18:3(9Z,12Z,15Z)/22:2(13Z,16Z)/22:6(4Z,7Z,10Z,13Z,16Z,19Z)); TG(18:3(9Z,12Z,15Z)/22:2(13Z,16Z)/O-18:0); TG(18:3(9Z,12Z,15Z)/22:4(7Z,10Z,13Z,16Z)/18:3(9Z,12Z,15Z)); TG(18:3(9Z,12Z,15Z)/22:4(7Z,10Z,13Z,16Z)/18:4(6Z,9Z,12Z,15Z)); TG(18:3(9Z,12Z,15Z)/22:4(7Z,10Z,13Z,16Z)/20:4(8Z,11Z,14Z,17Z)); TG(18:3(9Z,12Z,15Z)/22:4(7Z,10Z,13Z,16Z)/20:5(5Z,8Z,11Z,14Z,17Z)); TG(18:3(9Z,12Z,15Z)/22:4(7Z,10Z,13Z,16Z)/22:5(7Z,10Z,13Z,16Z,19Z)); TG(18:3(9Z,12Z,15Z)/22:4(7Z,10Z,13Z,16Z)/22:6(4Z,7Z,10Z,13Z,16Z,19Z)); TG(18:3(9Z,12Z,15Z)/22:4(7Z,10Z,13Z,16Z)/O-18:0); TG(18:3(9Z,12Z,15Z)/22:5(4Z,7Z,10Z,13Z,16Z)/18:3(9Z,12Z,15Z)); TG(18:3(9Z,12Z,15Z)/22:5(4Z,7Z,10Z,13Z,16Z)/18:4(6Z,9Z,12Z,15Z)); TG(18:3(9Z,12Z,15Z)/22:5(4Z,7Z,10Z,13Z,16Z)/20:4(8Z,11Z,14Z,17Z)); TG(18:3(9Z,12Z,15Z)/22:5(4Z,7Z,10Z,13Z,16Z)/20:5(5Z,8Z,11Z,14Z,17Z)); TG(18:3(9Z,12Z,15Z)/22:5(4Z,7Z,10Z,13Z,16Z)/22:5(7Z,10Z,13Z,16Z,19Z)); TG(18:3(9Z,12Z,15Z)/22:5(4Z,7Z,10Z,13Z,16Z)/22:6(4Z,7Z,10Z,13Z,16Z,19Z)); TG(18:3(9Z,12Z,15Z)/22:5(4Z,7Z,10Z,13Z,16Z)/O-18:0); TG(18:3(9Z,12Z,15Z)/18:3(9Z,12Z,15Z)/18:3(9Z,12Z,15Z)); TG(18:3(9Z,12Z,15Z)/18:3(9Z,12Z,15Z)/18:4(6Z,9Z,12Z,15Z)); TG(18:3(9Z,12Z,15Z)/18:3(9Z,12Z,15Z)/20:4(8Z,11Z,14Z,17Z)); TG(18:3(9Z,12Z,15Z)/18:3(9Z,12Z,15Z)/20:5(5Z,8Z,11Z,14Z,17Z)); TG(18:3(9Z,12Z,15Z)/18:3(9Z,12Z,15Z)/O-18:0); TG(18:3(9Z,12Z,15Z)/18:4(6Z,9Z,12Z,15Z)/18:3(9Z,12Z,15Z)); TG(18:3(9Z,12Z,15Z)/18:4(6Z,9Z,12Z,15Z)/18:4(6Z,9Z,12Z,15Z)); TG(18:3(9Z,12Z,15Z)/18:4(6Z,9Z,12Z,15Z)/20:4(8Z,11Z,14Z,17Z)); TG(18:3(9Z,12Z,15Z)/18:4(6Z,9Z,12Z,15Z)/20:5(5Z,8Z,11Z,14Z,17Z)); TG(18:3(9Z,12Z,15Z)/18:4(6Z,9Z,12Z,15Z)/22:5(7Z,10Z,13Z,16Z,19Z)); TG(18:3(9Z,12Z,15Z)/18:4(6Z,9Z,12Z,15Z)/22:6(4Z,7Z,10Z,13Z,16Z,19Z)); TG(18:3(9Z,12Z,15Z)/18:4(6Z,9Z,12Z,15Z)/O-18:0); TG(18:3(9Z,12Z,15Z)/20:4(8Z,11Z,14Z,17Z)/18:3(9Z,12Z,15Z)); TG(18:3(9Z,12Z,15Z)/20:4(8Z,11Z,14Z,17Z)/18:4(6Z,9Z,12Z,15Z)); TG(18:3(9Z,12Z,15Z)/20:4(8Z,11Z,14Z,17Z)/20:4(8Z,11Z,14Z,17Z)); TG(18:3(9Z,12Z,15Z)/20:4(8Z,11Z,14Z,17Z)/20:5(5Z,8Z,11Z,14Z,17Z)); TG(18:3(9Z,12Z,15Z)/20:4(8Z,11Z,14Z,17Z)/22:5(7Z,10Z,13Z,16Z,19Z)); TG(18:3(9Z,12Z,15Z)/20:4(8Z,11Z,14Z,17Z)/22:6(4Z,7Z,10Z,13Z,16Z,19Z)); TG(18:3(9Z,12Z,15Z)/20:4(8Z,11Z,14Z,17Z)/O-18:0); TG(18:3(9Z,12Z,15Z)/20:5(5Z,8Z,11Z,14Z,17Z)/18:3(9Z,12Z,15Z)); TG(18:3(9Z,12Z,15Z)/20:5(5Z,8Z,11Z,14Z,17Z)/18:4(6Z,9Z,12Z,15Z)); TG(18:3(9Z,12Z,15Z)/20:5(5Z,8Z,11Z,14Z,17Z)/20:4(8Z,11Z,14Z,17Z)); TG(18:3(9Z,12Z,15Z)/20:5(5Z,8Z,11Z,14Z,17Z)/20:5(5Z,8Z,11Z,14Z,17Z)); TG(18:3(9Z,12Z,15Z)/20:5(5Z,8Z,11Z,14Z,17Z)/22:5(7Z,10Z,13Z,16Z,19Z))

Protein: Hormone-sensitive lipase (gene LIPE, UniProt Q05469, HMDBP00531, locus 19q13.2); also called HSL (part 26 of 28)